Terpenoid backbone biosynthesis in Actinomyces oris K20
Subsystem of AGORA2 Actinomyces oris K20, a genome-scale metabolic model of Actinomyces oris K20, version 2.01. It holds 11 reactions and 5 genes.

reaction | equation | compartment | EC | gene rule | PMID
1-deoxy-D-xylulose 5-phosphate synthase | Glyceraldehyde 3-phosphate + H+ + Pyruvate => CO2 + 1-deoxy-D-xylulose 5-phosphate | cytosol | 4.1.3.37 | 871541.3.2077.peg | -
1-deoxy-D-xylulose reductoisomerase, reversible | 1-deoxy-D-xylulose 5-phosphate + H+ + NADPH <=> 2-C-methyl-D-erythritol 4-phosphate + NADP+ | cytosol | 1.1.1.267 | g.27961.CDS.315 | -
2-C-methyl-D-erythritol 4-phosphate cytidylyltransferase | 2-C-methyl-D-erythritol 4-phosphate + CTP + H+ => 4-(cytidine 5-diphospho)-2-C-methyl-D-erythritol + Diphosphate | cytosol | 2.7.7.60 | - | -
4-(cytidine 5-diphospho)-2-C-methyl-D-erythritol kinase | 4-(cytidine 5-diphospho)-2-C-methyl-D-erythritol + ATP => 2-phospho-4-(cytidine 5-diphospho)-2-C-methyl-D-erythritol + ADP + H+ | cytosol | 2.7.1.148 | - | -
2-C-methyl-D-erythritol 2,4-cyclodiphosphate synthase | 2-phospho-4-(cytidine 5-diphospho)-2-C-methyl-D-erythritol => 2-C-methyl-D-erythritol 2,4-cyclodiphosphate + CMP | cytosol | 4.6.1.12 | - | -
2C-methyl-D-erythritol 2,4 cyclodiphosphate dehydratase | 2-C-methyl-D-erythritol 2,4-cyclodiphosphate + NADH => 1-hydroxy-2-methyl-2-(E)-butenyl 4-diphosphate + H2O + NAD+ | cytosol | 1.17.7.1 | g.27961.CDS.492 | -
1-hydroxy-2-methyl-2-(E)-butenyl 4-diphosphate reductase (dmpp) | 1-hydroxy-2-methyl-2-(E)-butenyl 4-diphosphate + H+ + NADH => Dimethylallyl diphosphate + H2O + NAD+ | cytosol | 1.17.1.2 | - | -
geranylgeranyltranstransferase | 2-trans,6-trans,10-trans-geranylgeranyl diphosphate(3-) + Isopentenyl diphosphate => all-trans-Pentaprenyl diphosphate + Diphosphate | cytosol | 2.5.1.81 | g.27961.CDS.1477 or g.27961.CDS.1120 | -
trans-pentaprenyltranstransferase | Isopentenyl diphosphate + all-trans-Pentaprenyl diphosphate => all-trans-Hexaprenyl diphosphate + Diphosphate | cytosol | 2.5.1.90 | g.27961.CDS.1120 or g.27961.CDS.1477 | -
trans-hexaprenyltranstransferase | all-trans-Hexaprenyl diphosphate + Isopentenyl diphosphate => all-trans-Heptaprenyl diphosphate + Diphosphate | cytosol | 2.5.1.30 | g.27961.CDS.1477 or g.27961.CDS.1120 | -
all-trans-Heptaprenyltransferase | all-trans-Heptaprenyl diphosphate + Isopentenyl diphosphate => all-trans-Octaprenyl diphosphate + Diphosphate | cytosol | 2.5.1.90 | g.27961.CDS.1120 or g.27961.CDS.1477 | -

Genes: g.27961.CDS.315, 871541.3.2077.peg, g.27961.CDS.1477, g.27961.CDS.1120, g.27961.CDS.492